Glyoxylate Metabolism in an organism or community that the file does not name
Subsystem of SRR9206496.asm1 (Gibbons-Lab/2021_microbiome_course_data), a genome-scale metabolic model of an organism or community that the file does not name. It holds 5 reactions and 4 genes.
The model file names no subsystems; reactions are grouped by the subsystem or pathway that their identifiers have in BiGG, VMH, KEGG or MetaCyc, so a group may be only a fragment of its pathway.

1. Dehydroglycine Hydratase (DHGLYH)
   Dehydroglycine + H2O + H+ -> Glyoxylate + Ammonium  (cytosol)
   Genes: none (spontaneous)

2. Glyoxalate carboligase (GLXCL), EC 4.1.1.47
   2 Glyoxylate + H+ -> 2-Hydroxy-3-oxopropanoate + CO2  (cytosol)
   Genes: k141_41_42

3. Glycolate dehydrogenase (NAD) (GLYCLTDx), EC 1.1.1.26, 1.1.1.29, 1.1.1.79
   Glyoxylate + H+ + NADH -> Glycolate + NAD+  (cytosol)
   Genes: k141_1_145 or k141_29_66

4. Glycolate dehydrogenase (NADP) (GLYCLTDy), EC 1.1.1.79
   Glyoxylate + H+ + NADPH -> Glycolate + NADP+  (cytosol)
   Genes: k141_1_145 or k141_29_66

5. Glycerate kinase (GLYCK), EC 2.7.1.31
   ATP + (R)-Glycerate -> 3-Phospho-D-glycerate + ADP + H+  (cytosol)
   Genes: k141_27_73

Genes: k141_41_42, k141_27_73, k141_1_145, k141_29_66